A KEGG organism pathway
Organism: Escherichia coli O6:K2:H1 CFT073 (UPEC) (Prokaryotes > Bacteria > Enterobacteria > Escherichia)
Genes are placed on KEGG's reference pathway by orthology. The organism may not use every step.

Genes
  rnc (c3091): Ribonuclease III [K03685; EC 3.1.26.3]
  yjeR (c5249): Oligoribonuclease [K13288; EC 3.1.-.-]

The pathway described above: Ribosome biogenesis in eukaryotes - Escherichia coli O6:K2:H1 CFT073 (UPEC)
KEGG pathway ecc03008
Class: Genetic Information Processing > Translation
